# De Novo Triacylglycerol Biosynthesis TG(i-19:0/21:0/21:0) (SMP0147337)

Organism: Mus musculus
Category: Metabolite Pathway / Metabolic

## Summary
A triglyceride (TG, triacylglycerol, TAG, or triacylglyceride) is an ester derived from glycerol and three fatty acids. Triglycerides are the main constituents of body fat in humans and other animals, as well as vegetable fat. They are also present in the blood to enable the bidirectional transference of adipose fat and blood glucose from the liver, and are a major component of human skin oils. (Wikipedia) De novo biosynthesis of triglycerides is also known as the phosphatidic acid pathway, and it is mainly associated with the liver and adipose tissue. All membrane-localized enzymes are coloured dark green in the image. First, dihydroxyacetone phosphate (or glycerone phosphate) from glycolysis is used by the cytosolic enzyme glycerol-3-phosphate dehydrogenase [NAD(+)] to synthesize sn-glycerol 3-phosphate. Second, the mitochondrial outer membrane enzyme glycerol-3-phosphate acyltransferase esterifies an acyl-group to the sn-1 position of sn-glycerol 3-phosphate to form 1-acyl-sn-glycerol 3-phosphate (lysophosphatidic acid or LPA). The next three steps are localized to the endoplasmic reticulum membrane. The enzyme 1-acyl-sn-glycerol-3-phosphate acyltransferase converts LPA into phosphatidic acid (1,2-diacyl-sn-glycerol 3-phosphate) by esterifying an acyl-group to the sn-2 position of the glycerol backbone. Next, magnesium-dependent phosphatidate phosphatase catalyzes the conversion of phosphatidic acid into diacylglycerol. Last, the enzyme diacylglycerol O-acyltransferase synthesizes triacylglycerol from diacylglycerol and a fatty acyl-CoA.

## Reactions among these elements
1. Dihydroxyacetone phosphate + NADH => Glycerol 3-phosphate + NAD; catalysed by Glycerol-3-phosphate dehydrogenase [NAD(+)], cytoplasmic (Gpd1)
2. Isononadecanoyl-CoA + Glycerol 3-phosphate => Coenzyme A + LysoPA(i-19:0/0:0); catalysed by Glycerol-3-phosphate acyltransferase (Gpam), glycerol-3-phosphate acyltransferase
3. LysoPA(i-19:0/0:0) + Heneicosanoyl-CoA => Coenzyme A + PA(i-19:0/21:0); catalysed by 1-Acyl-sn-glycerol-3-phosphate acyltransferase
4. PA(i-19:0/21:0) + Water => DG(i-19:0/21:0/0:0) + Phosphate; catalysed by Phosphatidate phosphatase
5. DG(i-19:0/21:0/0:0) + Heneicosanoyl-CoA => TG(i-19:0/21:0/21:0) + Coenzyme A; catalysed by Diacylglycerol O-acyltransferase

## Proteins
Glycerol-3-phosphate dehydrogenase [NAD(+)], cytoplasmic (Gpd1, P13707)

## Metabolites
Coenzyme A; DG(i-19:0/21:0/0:0); Dihydroxyacetone phosphate; Glycerol 3-phosphate; Heneicosanoyl-CoA; Hydrogen Ion; Isononadecanoyl-CoA; LysoPA(i-19:0/0:0); NAD; NADH; PA(i-19:0/21:0); Phosphate; TG(i-19:0/21:0/21:0); Water

## References
PMID 3027100, PMID 3755721, PMID 3015943, PMID 1721057, PMID 16682971, PMID 16141072, PMID 9299423, PMID 14656967, PMID 15367102, PMID 11792863, PMID 11138012, PMID 9789033